One subsystem of Result_A_niger_iMA871 (ankueken/SCC), a genome-scale metabolic model of an organism or community that the file does not name: 8 reactions and 8 genes.

reaction | equation | compartment | EC | gene rule | PMID
Uridine kinase | Uridine + GTP -> UMP + GDP | several | - | g53035 | -
Uridine kinase | Uridine + ATP -> UMP + ADP | several | - | g53035 | -
Uridine kinase | Cytidine + GTP -> GDP + CMP | several | - | g53035 | -
Thioredoxin reductase | Oxidized thioredoxin + NADPH -> NADP(+) + Reduced thioredoxin | several | - | g50359 | -
UPRTase, uracil phosphoribosyltransferase (furA) | Uracil + 5-Phospho-alpha-D-ribose 1-diphosphate -> UMP + Pyrophosphate | several | - | ((g42030 or g49490) or g53518) or g54952 | -
dUTP pyrophosphatase (dUTPase) | H2O + dUTP -> Pyrophosphate + dUMP | several | - | g172313 | -
Dihydroorotate dehydrogenase | (S)-Dihydroorotate + Ubiquinone -> Orotate + Ubiquinol | several | - | g36779 | -
Thioredoxin reductase | NADPH + Oxidized thioredoxin -> NADP(+) + Reduced thioredoxin | several | - | g50359 | -

Genes: g53035, g50359, g42030, g49490, g53518, g54952, g172313, g36779

Subsystem: Pyrimidine conversions